Cardiolipin Biosynthesis CL(i-13:0/a-15:0/a-15:0/20:0) (SMP0363850)

Organism: Homo sapiens
Category: Metabolite Pathway / Metabolic

Summary
Cardiolipin (CL) is an important component of the inner mitochondrial membrane where it constitutes about 20% of the total lipid composition. It is essential for the optimal function of numerous enzymes that are involved in mitochondrial energy metabolism (Wikipedia). Cardiolipin biosynthesis occurs mainly in the mitochondria, but there also exists an alternative synthesis route for CDP-diacylglycerol that takes place in the endoplasmic reticulum. This second route may supplement this pathway. All membrane-localized enzymes are coloured dark green in the image. First, dihydroxyacetone phosphate (or glycerone phosphate) from glycolysis is used by the cytosolic enzyme glycerol-3-phosphate dehydrogenase [NAD(+)] to synthesize sn-glycerol 3-phosphate. Second, the mitochondrial outer membrane enzyme glycerol-3-phosphate acyltransferase esterifies an acyl-group to the sn-1 position of sn-glycerol 3-phosphate to form 1-acyl-sn-glycerol 3-phosphate (lysophosphatidic acid or LPA). Third, the enzyme 1-acyl-sn-glycerol-3-phosphate acyltransferase converts LPA into phosphatidic acid (PA or 1,2-diacyl-sn-glycerol 3-phosphate) by esterifying an acyl-group to the sn-2 position of the glycerol backbone. PA is then transferred to the inner mitochondrial membrane to continue cardiolipin synthesis. Fourth, magnesium-dependent phosphatidate cytidylyltransferase catalyzes the conversion of PA into CDP-diacylglycerol. Fifth, CDP-diacylglycerol--glycerol-3-phosphate 3-phosphatidyltransferase synthesizes phosphatidylglycerophosphate (PGP). Sixth, phosphatidylglycerophosphatase and protein-tyrosine phosphatase dephosphorylates PGP to form phosphatidylglycerol (PG). Last, cardiolipin synthase catalyzes the synthesis of cardiolipin by transferring a phosphatidyl group from a second CDP-diacylglycerol to PG. It requires a divalent metal cation cofactor.

Reactions among these elements
1. Dihydroxyacetone phosphate + NADH => Glycerol 3-phosphate + NAD; catalysed by Glycerol-3-phosphate dehydrogenase [NAD(+)], cytoplasmic (GPD1)
2. Isotridecanoyl-CoA + Glycerol 3-phosphate => Coenzyme A + LysoPA(i-13:0/0:0); catalysed by Glycerol-3-phosphate acyltransferase (GPAM)
3. LysoPA(i-13:0/0:0) + Anteisopentadecanoyl-CoA => PA(i-13:0/a-15:0) + Coenzyme A; catalysed by 1-Acyl-sn-glycerol-3-phosphate acyltransferase epsilon (AGPAT5)
4. Cytidine triphosphate + PA(i-13:0/a-15:0) => Pyrophosphate + CDP-DG(i-13:0/a-15:0); catalysed by Phosphatidate cytidylyltransferase 2 (CDS2)
5. CDP-DG(i-13:0/a-15:0) + Glycerol 3-phosphate => PGP(i-13:0/a-15:0) + Cytidine monophosphate; catalysed by CDP-diacylglycerol--glycerol-3-phosphate 3-phosphatidyltransferase, mitochondrial (PGS1)

Proteins
Glycerol-3-phosphate dehydrogenase [NAD(+)], cytoplasmic (GPD1, P21695); 1-Acyl-sn-glycerol-3-phosphate acyltransferase epsilon (AGPAT5, Q9NUQ2); Phosphatidate cytidylyltransferase 2 (CDS2, O95674); CDP-diacylglycerol--glycerol-3-phosphate 3-phosphatidyltransferase, mitochondrial (PGS1, Q32NB8); Phosphatidylglycerophosphatase and protein-tyrosine phosphatase 1 (PTPMT1, Q8WUK0); Cardiolipin synthase (CRLS1, Q9UJA2); Glycerol-3-phosphate acyltransferase

Genes in the diagram
GPAM

Metabolites
Anteisopentadecanoyl-CoA; CDP-DG(i-13:0/a-15:0); Coenzyme A; Cytidine monophosphate; Cytidine triphosphate; Dihydroxyacetone phosphate; Glycerol 3-phosphate; Hydrogen Ion; Isotridecanoyl-CoA; LysoPA(i-13:0/0:0); NAD; NADH; PA(i-13:0/a-15:0); PG(16:0/16:0); PGP(i-13:0/a-15:0); Phosphate; Pyrophosphate; Water

References
PMID 16678169, PMID 21173190, PMID 22409430, PMID 16460752, PMID 24549054, PMID 7772607, PMID 14702039, PMID 17974005